Propanoate metabolism in an organism or community that the file does not name
Subsystem of Actinomycetota (hariszaf/metabolic_toy_model), a genome-scale metabolic model of an organism or community that the file does not name. It holds 6 reactions and 12 genes.
The model file names no subsystems; reactions are grouped by the subsystem or pathway that their identifiers have in BiGG, VMH, KEGG or MetaCyc, so a group may be only a fragment of its pathway.

1. propanoyl-CoA:oxaloacetate C-propanoyltransferase (thioester-hydrolysing, 1-carboxyethyl-forming), EC 2.3.3.5, 4.1.3.31
   H2O + Oxaloacetate + Propionyl-CoA => CoA + H+ + 2-Methylcitrate  (cytosol)
   Genes: ENSB:fZJgRhYMs4iP628 or ENSB:t8XIeP4rTzKaZAy

2. 2-Hydroxybutane-1,2,3-tricarboxylate hydro-lyase, EC 4.2.1.79
   2-Methylcitrate <=> H2O + cis-2-Methylaconitate  (cytosol)
   Genes: ENSB:cCZErjyoByV3PtO or ENSB:FsJXUo1TyoRgirB or ENSB:Gwmzx5QhoJgDkYh

3. (2S,3R)-3-Hydroxybutane-1,2,3-tricarboxylate hydro-lyase, EC 4.2.1.99
   Methylisocitrate <=> H2O + cis-2-Methylaconitate  (cytosol)
   Genes: ENSB:8J2pS_n7p6saB5q

4. (2S,3R)-3-hydroxybutane-1,2,3-tricarboxylate pyruvate-lyase (succinate-forming), EC 4.1.3.30
   Methylisocitrate <=> Pyruvate + Succinate  (cytosol)
   Genes: ENSB:9aPHoiiAvK0xB0g or ENSB:BUmxCSY_4Jml-FP or ENSB:DHSADrAv8Bje0QG

5. propanoyl-CoA:phosphate propanoyltransferase, EC 2.3.1.-, 2.3.1.222, 2.3.1.8
   Phosphate + Propionyl-CoA <=> CoA + Propionyl phosphate  (cytosol)
   Genes: ENSB:2-fsFuDzB0-dmbF

6. Propane-1,3-diol:NAD+ 1-oxidoreductase, EC 1.1.1.1, 1.1.1.202
   NADH + H+ + Propanal <=> NAD + Optal  (cytosol)
   Genes: ENSB:eqMxT-4XISVx8RP or ENSB:E3SuXfagdANn9-i